One subsystem of Path2Models BMID000000141107, a genome-scale metabolic model of Lactobacillus johnsonii (strain FI9785): 9 reactions and 4 genes.
The model assigns no subsystems; reactions are grouped by the KEGG pathway of their KEGG reaction, so a group may be only a fragment of its pathway. Arrows are two-way because the pipeline did not curate directions.

1. dihydrofolate:NAD+ oxidoreductase, EC 1.5.1.3
   H(+) + NADH(2-) + folate <=> dihydrofolate(2-) + NAD(+)  (intracellular)
   Genes: FI9785_797

2. 5,6,7,8-tetrahydrofolate:NAD+ oxidoreductase, EC 1.5.1.3
   H(+) + NADH(2-) + dihydrofolate(2-) <=> (6S)-5,6,7,8-tetrahydrofolate + NAD(+)  (intracellular)
   Genes: FI9785_797

3. 5,6,7,8-tetrahydrofolate:NAD+ oxidoreductase, EC 1.5.1.3
   2 H(+) + 2 NADH(2-) + folate <=> (6S)-5,6,7,8-tetrahydrofolate + 2 NAD(+)  (intracellular)
   Genes: FI9785_797

4. 5,6,7,8-tetrahydrofolate:NADP+ oxidoreductase, EC 1.5.1.3
   H(+) + dihydrofolate(2-) + NADPH <=> NADP(+) + (6S)-5,6,7,8-tetrahydrofolate  (intracellular)
   Genes: FI9785_797 or MetaCyc_GJ95_737_MONOMER

5. dihydrofolate:NADP+ oxidoreductase, EC 1.5.1.3
   H(+) + NADPH + folate <=> dihydrofolate(2-) + NADP(+)  (intracellular)
   Genes: FI9785_797

6. 7,8-dihydropteroate:L-glutamate ligase (ADP-forming), EC 6.3.2.12, 6.3.2.17
   H(+) + dihydrofolate(2-) + ADP + phosphate <=> ATP + L-glutamate + 7,8-dihydropteroate  (intracellular)
   Genes: FI9785_1248 or MetaCyc_GJ95_1177_MONOMER

7. Tetrahydrofolyl-[Glu](n):L-glutamate gamma-ligase (ADP-forming), EC 6.3.2.17
   Tetrahydrofolyl-[Glu](n) + ATP + L-glutamate <=> Tetrahydrofolyl-[Glu](n) + ADP + phosphate  (intracellular)
   Genes: FI9785_1248

8. Tetrahydrofolate:L-glutamate gamma-ligase (ADP-forming), EC 6.3.2.17
   ATP + (6S)-5,6,7,8-tetrahydrofolate + L-glutamate <=> a tetrahydrofolate-glutamate + ADP + phosphate  (intracellular)
   Genes: FI9785_1248

9. 5,6,7,8-tetrahydrofolate:NADP+ oxidoreductase, EC 1.5.1.3
   2 H(+) + 2 NADPH + folate <=> 2 NADP(+) + (6S)-5,6,7,8-tetrahydrofolate  (intracellular)
   Genes: FI9785_797

Subsystem: Folate biosynthesis